Galactose metabolism in Pseudomonas aeruginosa
Subsystem of Pseudomonas_aeruginosa_X9820_SEED_model (liaochen1988/Source_code_for_Pseudomonas_Metabolomics_Paper), a genome-scale metabolic model of Pseudomonas aeruginosa. It holds 3 reactions and 4 genes.
The model file names no subsystems; reactions are grouped by the subsystem or pathway that their identifiers have in BiGG, VMH, KEGG or MetaCyc, so a group may be only a fragment of its pathway.

1. ATP:D-tagatose-6-phosphate 1-phosphotransferase, EC 2.7.1.11, 2.7.1.144, 2.7.1.56
   ATP + D-Tagatose 6-phosphate ⇌ ADP + H+ + D-Tagatose 1,6-biphosphate  (cytosol_0)
   Genes: unknown gene and fig|287.6627.peg.1430

2. UDPglucose 4-epimerase, EC 5.1.3.2
   UDP-glucose ⇌ UDP-galactose  (cytosol_0)
   Genes: fig|287.6627.peg.3892 or fig|287.6627.peg.903

3. 2 dehydro 3 deoxy D galactonate 6 phosphate D glyceraldehyde 3 phosphate lyase pyruvate forming, EC 4.1.2.21, 4.1.2.55
   2-Dehydro-3-deoxy-D-galactonate 6-phosphate ⇌ Pyruvate + Glyceraldehyde3-phosphate  (cytosol_0)
   Genes: fig|287.6627.peg.608

Genes: fig|287.6627.peg.1430, fig|287.6627.peg.3892, fig|287.6627.peg.903, fig|287.6627.peg.608